# Cardiolipin Biosynthesis CL(18:4(6Z,9Z,12Z,15Z)/18:2(9Z,12Z)/22:5(4Z,7Z,10Z,13Z,16Z)/20:2(11Z,14Z)) (SMP0660571)

Organism: Rattus norvegicus
Category: Metabolite Pathway / Metabolic

## Summary
Cardiolipin (CL) is an important component of the inner mitochondrial membrane where it constitutes about 20% of the total lipid composition. It is essential for the optimal function of numerous enzymes that are involved in mitochondrial energy metabolism (Wikipedia). Cardiolipin biosynthesis occurs mainly in the mitochondria, but there also exists an alternative synthesis route for CDP-diacylglycerol that takes place in the endoplasmic reticulum. This second route may supplement this pathway. All membrane-localized enzymes are coloured dark green in the image. First, dihydroxyacetone phosphate (or glycerone phosphate) from glycolysis is used by the cytosolic enzyme glycerol-3-phosphate dehydrogenase [NAD(+)] to synthesize sn-glycerol 3-phosphate. Second, the mitochondrial outer membrane enzyme glycerol-3-phosphate acyltransferase esterifies an acyl-group to the sn-1 position of sn-glycerol 3-phosphate to form 1-acyl-sn-glycerol 3-phosphate (lysophosphatidic acid or LPA). Third, the enzyme 1-acyl-sn-glycerol-3-phosphate acyltransferase converts LPA into phosphatidic acid (PA or 1,2-diacyl-sn-glycerol 3-phosphate) by esterifying an acyl-group to the sn-2 position of the glycerol backbone. PA is then transferred to the inner mitochondrial membrane to continue cardiolipin synthesis. Fourth, magnesium-dependent phosphatidate cytidylyltransferase catalyzes the conversion of PA into CDP-diacylglycerol. Fifth, CDP-diacylglycerol--glycerol-3-phosphate 3-phosphatidyltransferase synthesizes phosphatidylglycerophosphate (PGP). Sixth, phosphatidylglycerophosphatase and protein-tyrosine phosphatase dephosphorylates PGP to form phosphatidylglycerol (PG). Last, cardiolipin synthase catalyzes the synthesis of cardiolipin by transferring a phosphatidyl group from a second CDP-diacylglycerol to PG. It requires a divalent metal cation cofactor.

## References
PMID 15057822, PMID 22673903, PMID 15489334, PMID 15632090